One subsystem of AGORA2 Bacillus cereus VDM062, a genome-scale metabolic model of Bacillus cereus VDM062, version 2.01: 127 reactions and 41 genes.

1. 2-methylpropionyl-ACPmalonyl-[acyl-carrier-protein] C-acyltransferase (decarboxylating), EC 2.3.1.41
   2-methylpropionyl-ACP,isobutyryl-ACP + H+ + Malonyl-[acyl-carrier protein] -> 4-methyl-3-oxo-pentanoyl-ACP + acyl carrier protein + CO2  (cytosol)
   Genes: (IKS_RS19100 or IKS_RS22565) and IKS_RS22560

2. 4-methyl-3-oxo-pentanoyl-ACPNADP+ oxidoreductase, EC 1.1.1.100
   4-methyl-3-oxo-pentanoyl-ACP + H+ + NADPH <-> 4-methyl-3-hydroxy-pentanoyl-ACP + NADP+  (cytosol)
   Genes: IKS_RS09020 or IKS_RS09855 or IKS_RS17075 or IKS_RS15830 or IKS_RS05985 or IKS_RS00715 or IKS_RS11480 or IKS_RS18945

3. 3-methylbutanoyl-ACPmalonyl-[acyl-carrier-protein] C-acyltransferase (decarboxylating), EC 2.3.1.41
   3-methylbutanoyl-ACP,isovaleryl-ACP + H+ + Malonyl-[acyl-carrier protein] -> 5-methyl-3-oxo-hexanoyl-ACP + acyl carrier protein + CO2  (cytosol)
   Genes: (IKS_RS19100 or IKS_RS22565) and IKS_RS22560

4. 5-methyl-3-oxo-hexanoyl-ACPNADP+ oxidoreductase, EC 1.1.1.100
   5-methyl-3-oxo-hexanoyl-ACP + H+ + NADPH <-> 5-methyl-3-hydroxy-hexanoyl-ACP + NADP+  (cytosol)
   Genes: IKS_RS05985 or IKS_RS00715 or IKS_RS11480 or IKS_RS09020 or IKS_RS09855 or IKS_RS15830 or IKS_RS17075 or IKS_RS18945

5. 5-methyl-3-hydroxy-hexanoyl-ACP hydro-lyase, EC 4.2.1.59
   5-methyl-3-hydroxy-hexanoyl-ACP -> 5-methyl-trans-hex-2-enoyl-ACP + H2O  (cytosol)

6. 5-methyl-trans-hex-2-enoyl-ACPNAD+ oxidoreductase (A-specific), EC 1.3.1.9
   5-methyl-trans-hex-2-enoyl-ACP + H+ + NADH -> 5-methyl-hexanoyl-ACP + NAD+  (cytosol)
   Genes: IKS_RS22355

7. 5-methyl-hexanoyl-ACPmalonyl-[acyl-carrier-protein] C-acyltransferase (decarboxylating), EC 2.3.1.41
   5-methyl-hexanoyl-ACP + H+ + Malonyl-[acyl-carrier protein] -> 7-methyl-3-oxo-octanoyl-ACP + acyl carrier protein + CO2  (cytosol)
   Genes: IKS_RS22560 and (IKS_RS19100 or IKS_RS22565)

8. 7-methyl-3-oxo-octanoyl-ACPNADP+ oxidoreductase, EC 1.1.1.100
   7-methyl-3-oxo-octanoyl-ACP + H+ + NADPH <-> 7-methyl-3-hydroxy-octanoyl-ACP + NADP+  (cytosol)
   Genes: IKS_RS18945 or IKS_RS11480 or IKS_RS05985 or IKS_RS00715 or IKS_RS09855 or IKS_RS15830 or IKS_RS17075 or IKS_RS09020

9. 7-methyl-3-hydroxy-octanoyl-ACP hydro-lyase, EC 4.2.1.59
   7-methyl-3-hydroxy-octanoyl-ACP -> 7-methyl-trans-oct-2-enoyl-ACP + H2O  (cytosol)

10. 7-methyl-trans-oct-2-enoyl-ACPNAD+ oxidoreductase (A-specific), EC 1.3.1.9
   7-methyl-trans-oct-2-enoyl-ACP + H+ + NADH -> 7-methyl-octanoyl-ACP + NAD+  (cytosol)
   Genes: IKS_RS22355

11. 7-methyl-octanoyl-ACPmalonyl-[acyl-carrier-protein] C-acyltransferase (decarboxylating), EC 2.3.1.41
   7-methyl-octanoyl-ACP + H+ + Malonyl-[acyl-carrier protein] -> 9-methyl-3-oxo-decanoyl-ACP + acyl carrier protein + CO2  (cytosol)
   Genes: IKS_RS22560 and (IKS_RS22565 or IKS_RS19100)

12. 9-methyl-3-oxo-decanoyl-ACPNADP+ oxidoreductase, EC 1.1.1.100
   9-methyl-3-oxo-decanoyl-ACP + H+ + NADPH <-> 9-methyl-3-hydroxy-decanoyl-ACP + NADP+  (cytosol)
   Genes: IKS_RS18945 or IKS_RS05985 or IKS_RS00715 or IKS_RS11480 or IKS_RS09020 or IKS_RS17075 or IKS_RS15830 or IKS_RS09855

13. 9-methyl-3-hydroxy-decanoyl-ACP hydro-lyase, EC 4.2.1.59
   9-methyl-3-hydroxy-decanoyl-ACP -> 9-methyl-trans-dec-2-enoyl-ACP + H2O  (cytosol)

14. 9-methyl-trans-dec-2-enoyl-ACPNAD+ oxidoreductase (A-specific), EC 1.3.1.9
   9-methyl-trans-dec-2-enoyl-ACP + H+ + NADH -> 9-methyl-decanoyl-ACP + NAD+  (cytosol)
   Genes: IKS_RS22355

15. 9-methyl-decanoyl-ACPmalonyl-[acyl-carrier-protein] C-acyltransferase (decarboxylating), EC 2.3.1.41
   9-methyl-decanoyl-ACP + H+ + Malonyl-[acyl-carrier protein] -> 11-methyl-3-oxo-dodecanoyl-ACP + acyl carrier protein + CO2  (cytosol)
   Genes: (IKS_RS22565 or IKS_RS19100) and IKS_RS22560

16. 11-methyl-3-oxo-dodecanoyl-ACPNADP+ oxidoreductase, EC 1.1.1.100
   11-methyl-3-oxo-dodecanoyl-ACP + H+ + NADPH <-> 11-methyl-3-hydroxy-dodecanoyl-ACP + NADP+  (cytosol)
   Genes: IKS_RS18945 or IKS_RS09855 or IKS_RS15830 or IKS_RS17075 or IKS_RS09020 or IKS_RS11480 or IKS_RS00715 or IKS_RS05985

17. 11-methyl-3-hydroxy-dodecanoyl-ACP hydro-lyase, EC 4.2.1.59
   11-methyl-3-hydroxy-dodecanoyl-ACP -> 11-methyl-trans-dodec-2-enoyl-ACP + H2O  (cytosol)

18. 11-methyl-trans-dodec-2-enoyl-ACPNAD+ oxidoreductase (A-specific), EC 1.3.1.9
   11-methyl-trans-dodec-2-enoyl-ACP + H+ + NADH -> 11-methyl-dodecanoyl-ACP + NAD+  (cytosol)
   Genes: IKS_RS22355

19. 11-methyl-dodecanoyl-ACPmalonyl-[acyl-carrier-protein] C-acyltransferase (decarboxylating), EC 2.3.1.41
   11-methyl-dodecanoyl-ACP + H+ + Malonyl-[acyl-carrier protein] -> 13-methyl-3-oxo-tetra-decanoyl-ACP + acyl carrier protein + CO2  (cytosol)
   Genes: (IKS_RS19100 or IKS_RS22565) and IKS_RS22560

20. 13-methyl-3-oxo-tetra-decanoyl-ACPNADP+ oxidoreductase, EC 1.1.1.100
   13-methyl-3-oxo-tetra-decanoyl-ACP + H+ + NADPH <-> 13-methyl-3-hydroxy-tetra-decanoyl-ACP + NADP+  (cytosol)
   Genes: IKS_RS11480 or IKS_RS05985 or IKS_RS00715 or IKS_RS09855 or IKS_RS17075 or IKS_RS15830 or IKS_RS09020 or IKS_RS18945

21. 13-methyl-3-hydroxy-tetra-decanoyl-ACP hydro-lyase, EC 4.2.1.59
   13-methyl-3-hydroxy-tetra-decanoyl-ACP -> 13-methyl-trans-tetra-dec-2-enoyl-ACP + H2O  (cytosol)

22. 13-methyl-trans-tetra-dec-2-enoyl-ACPNAD+ oxidoreductase (A-specific), EC 1.3.1.9
   13-methyl-trans-tetra-dec-2-enoyl-ACP + H+ + NADH -> 13-methyl-tetra-decanoyl-ACP + NAD+  (cytosol)
   Genes: IKS_RS22355

23. 13-methyl-tetra-decanoyl-ACPmalonyl-[acyl-carrier-protein] C-acyltransferase (decarboxylating), EC 2.3.1.41
   13-methyl-tetra-decanoyl-ACP + H+ + Malonyl-[acyl-carrier protein] -> 15-methyl-3-oxo-hexa-decanoyl-ACP + acyl carrier protein + CO2  (cytosol)
   Genes: (IKS_RS22565 or IKS_RS19100) and IKS_RS22560

24. 15-methyl-3-oxo-hexa-decanoyl-ACPNADP+ oxidoreductase, EC 1.1.1.100
   15-methyl-3-oxo-hexa-decanoyl-ACP + H+ + NADPH <-> 15-methyl-3-hydroxy-hexa-decanoyl-ACP + NADP+  (cytosol)
   Genes: IKS_RS09020 or IKS_RS09855 or IKS_RS17075 or IKS_RS15830 or IKS_RS05985 or IKS_RS00715 or IKS_RS11480 or IKS_RS18945

25. 15-methyl-3-hydroxy-hexa-decanoyl-ACP hydro-lyase, EC 4.2.1.59
   15-methyl-3-hydroxy-hexa-decanoyl-ACP -> 15-methyl-trans-hexa-dec-2-enoyl-ACP + H2O  (cytosol)

26. 15-methyl-trans-hexa-dec-2-enoyl-ACPNAD+ oxidoreductase (A-specific), EC 1.3.1.9
   15-methyl-trans-hexa-dec-2-enoyl-ACP + H+ + NADH -> 15-methyl-hexa-decanoyl-ACP + NAD+  (cytosol)
   Genes: IKS_RS22355

27. 4-methyl-3-oxo-hexanoyl-ACPmalonyl-[acyl-carrier-protein] C-acyltransferase (decarboxylating), EC 2.3.1.41
   2-methylbutanoyl-ACP,2-methylbutyryl-ACP + H+ + Malonyl-[acyl-carrier protein] -> 4-methyl-3-oxo-hexanoyl-ACP + acyl carrier protein + CO2  (cytosol)
   Genes: (IKS_RS22565 or IKS_RS19100) and IKS_RS22560

28. 4-methyl-3-oxo-hexanoyl-ACPNADP+ oxidoreductase, EC 1.1.1.100
   4-methyl-3-oxo-hexanoyl-ACP + H+ + NADPH <-> 4-methyl-3-hydroxy-hexanoyl-ACP + NADP+  (cytosol)
   Genes: IKS_RS11480 or IKS_RS05985 or IKS_RS00715 or IKS_RS15830 or IKS_RS17075 or IKS_RS09855 or IKS_RS09020 or IKS_RS18945

29. 4-methyl-3-hydroxy-hexanoyl-ACP hydro-lyase, EC 4.2.1.59
   4-methyl-3-hydroxy-hexanoyl-ACP -> 4-methyl-trans-hex-2-enoyl-ACP + H2O  (cytosol)

30. 4-methyl-trans-hex-2-enoyl-ACPNAD+ oxidoreductase (A-specific), EC 1.3.1.9
   4-methyl-trans-hex-2-enoyl-ACP + H+ + NADH -> 4-methyl-hexanoyl-ACP + NAD+  (cytosol)
   Genes: IKS_RS22355

31. 4-methyl-hexanoyl-ACPmalonyl-[acyl-carrier-protein] C-acyltransferase (decarboxylating), EC 2.3.1.41
   4-methyl-hexanoyl-ACP + H+ + Malonyl-[acyl-carrier protein] -> 6-methyl-3-oxo-octanoyl-ACP + acyl carrier protein + CO2  (cytosol)
   Genes: (IKS_RS19100 or IKS_RS22565) and IKS_RS22560

32. 6-methyl-3-oxo-octanoyl-ACPNADP+ oxidoreductase, EC 1.1.1.100
   6-methyl-3-oxo-octanoyl-ACP + H+ + NADPH <-> 6-methyl-3-hydroxy-octanoyl-ACP + NADP+  (cytosol)
   Genes: IKS_RS05985 or IKS_RS00715 or IKS_RS11480 or IKS_RS09020 or IKS_RS17075 or IKS_RS15830 or IKS_RS09855 or IKS_RS18945

33. 6-methyl-3-hydroxy-octanoyl-ACP hydro-lyase, EC 4.2.1.59
   6-methyl-3-hydroxy-octanoyl-ACP -> 6-methyl-trans-oct-2-enoyl-ACP + H2O  (cytosol)

34. 6-methyl-trans-oct-2-enoyl-ACPNAD+ oxidoreductase (A-specific), EC 1.3.1.9
   6-methyl-trans-oct-2-enoyl-ACP + H+ + NADH -> 6-methyl-octanoyl-ACP + NAD+  (cytosol)
   Genes: IKS_RS22355

35. 6-methyl-octanoyl-ACPmalonyl-[acyl-carrier-protein] C-acyltransferase (decarboxylating), EC 2.3.1.41
   6-methyl-octanoyl-ACP + H+ + Malonyl-[acyl-carrier protein] -> 8-methyl-3-oxo-decanoyl-ACP + acyl carrier protein + CO2  (cytosol)
   Genes: IKS_RS22560 and (IKS_RS22565 or IKS_RS19100)

36. 8-methyl-3-oxo-decanoyl-ACPNADP+ oxidoreductase, EC 1.1.1.100
   8-methyl-3-oxo-decanoyl-ACP + H+ + NADPH <-> 8-methyl-3-hydroxy-decanoyl-ACP + NADP+  (cytosol)
   Genes: IKS_RS17075 or IKS_RS15830 or IKS_RS09855 or IKS_RS09020 or IKS_RS11480 or IKS_RS05985 or IKS_RS00715 or IKS_RS18945

37. 8-methyl-3-hydroxy-decanoyl-ACP hydro-lyase, EC 4.2.1.59
   8-methyl-3-hydroxy-decanoyl-ACP -> 8-methyl-trans-dec-2-enoyl-ACP + H2O  (cytosol)

38. 8-methyl-trans-dec-2-enoyl-ACPNAD+ oxidoreductase (A-specific), EC 1.3.1.9
   8-methyl-trans-dec-2-enoyl-ACP + H+ + NADH -> 8-methyl-decanoyl-ACP + NAD+  (cytosol)
   Genes: IKS_RS22355

39. 8-methyl-decanoyl-ACPmalonyl-[acyl-carrier-protein] C-acyltransferase (decarboxylating), EC 2.3.1.41
   8-methyl-decanoyl-ACP + H+ + Malonyl-[acyl-carrier protein] -> 10-methyl-3-oxo-dodecanoyl-ACP + acyl carrier protein + CO2  (cytosol)
   Genes: IKS_RS22560 and (IKS_RS22565 or IKS_RS19100)

40. 10-methyl-3-oxo-dodecanoyl-ACPNADP+ oxidoreductase, EC 1.1.1.100
   10-methyl-3-oxo-dodecanoyl-ACP + H+ + NADPH <-> 10-methyl-3-hydroxy-dodecanoyl-ACP + NADP+  (cytosol)
   Genes: IKS_RS18945 or IKS_RS17075 or IKS_RS15830 or IKS_RS09855 or IKS_RS09020 or IKS_RS11480 or IKS_RS00715 or IKS_RS05985

41. 10-methyl-3-hydroxy-dodecanoyl-ACP hydro-lyase, EC 4.2.1.59
   10-methyl-3-hydroxy-dodecanoyl-ACP -> 10-methyl-trans-dodec-2-enoyl-ACP + H2O  (cytosol)

42. 10-methyl-trans-dodec-2-enoyl-ACPNAD+ oxidoreductase (A-specific), EC 1.3.1.9
   10-methyl-trans-dodec-2-enoyl-ACP + H+ + NADH -> 10-methyl-dodecanoyl-ACP + NAD+  (cytosol)
   Genes: IKS_RS22355

43. 10-methyl-dodecanoyl-ACPmalonyl-[acyl-carrier-protein] C-acyltransferase (decarboxylating), EC 2.3.1.41
   10-methyl-dodecanoyl-ACP + H+ + Malonyl-[acyl-carrier protein] -> 12-methyl-3-oxo-tetra-decanoyl-ACP + acyl carrier protein + CO2  (cytosol)
   Genes: (IKS_RS19100 or IKS_RS22565) and IKS_RS22560

44. 12-methyl-3-oxo-tetra-decanoyl-ACPNADP+ oxidoreductase, EC 1.1.1.100
   12-methyl-3-oxo-tetra-decanoyl-ACP + H+ + NADPH <-> 12-methyl-3-hydroxy-tetra-decanoyl-ACP + NADP+  (cytosol)
   Genes: IKS_RS18945 or IKS_RS11480 or IKS_RS05985 or IKS_RS00715 or IKS_RS17075 or IKS_RS15830 or IKS_RS09855 or IKS_RS09020

45. 12-methyl-3-hydroxy-tetra-decanoyl-ACP hydro-lyase, EC 4.2.1.59
   12-methyl-3-hydroxy-tetra-decanoyl-ACP -> 12-methyl-trans-tetra-dec-2-enoyl-ACP + H2O  (cytosol)

46. 12-methyl-trans-tetra-dec-2-enoyl-ACPNAD+ oxidoreductase (A-specific), EC 1.3.1.9
   12-methyl-trans-tetra-dec-2-enoyl-ACP + H+ + NADH -> 12-methyl-tetra-decanoyl-ACP + NAD+  (cytosol)
   Genes: IKS_RS22355

47. 12-methyl-tetra-decanoyl-ACPmalonyl-[acyl-carrier-protein] C-acyltransferase (decarboxylating), EC 2.3.1.41
   12-methyl-tetra-decanoyl-ACP + H+ + Malonyl-[acyl-carrier protein] -> 14-methyl-3-oxo-hexa-decanoyl-ACP + acyl carrier protein + CO2  (cytosol)
   Genes: (IKS_RS22565 or IKS_RS19100) and IKS_RS22560

48. 14-methyl-3-oxo-hexa-decanoyl-ACPNADP+ oxidoreductase, EC 1.1.1.100
   14-methyl-3-oxo-hexa-decanoyl-ACP + H+ + NADPH <-> 14-methyl-3-hydroxy-hexa-decanoyl-ACP + NADP+  (cytosol)
   Genes: IKS_RS18945 or IKS_RS15830 or IKS_RS17075 or IKS_RS09855 or IKS_RS09020 or IKS_RS11480 or IKS_RS00715 or IKS_RS05985

49. 14-methyl-3-hydroxy-hexa-decanoyl-ACP hydro-lyase, EC 4.2.1.59
   14-methyl-3-hydroxy-hexa-decanoyl-ACP -> 14-methyl-trans-hexa-dec-2-enoyl-ACP + H2O  (cytosol)

50. 14-methyl-trans-hexa-dec-2-enoyl-ACPNAD+ oxidoreductase (A-specific), EC 1.3.1.9
   14-methyl-trans-hexa-dec-2-enoyl-ACP + H+ + NADH -> 14-methyl-hexa-decanoyl-ACP + NAD+  (cytosol)
   Genes: IKS_RS22355

51. 10-methyl-trans-undec-2-enoyl-ACPNAD+ oxidoreductase (A-specific), EC 1.3.1.9
   10-methyl-trans-undec-2-enoyl-ACP + H+ + NADH -> 10-methyl-undecanoyl-ACP + NAD+  (cytosol)
   Genes: IKS_RS22355

52. 10-methyl-undecanoyl-ACPmalonyl-[acyl-carrier-protein] C-acyltransferase (decarboxylating), EC 2.3.1.41
   10-methyl-undecanoyl-ACP + H+ + Malonyl-[acyl-carrier protein] -> 12-methyl-3-oxo-tridecanoyl-ACP + acyl carrier protein + CO2  (cytosol)
   Genes: IKS_RS22560 and (IKS_RS19100 or IKS_RS22565)

53. 12-methyl-3-oxo-tridecanoyl-ACPNADP+ oxidoreductase, EC 1.1.1.100
   12-methyl-3-oxo-tridecanoyl-ACP + H+ + NADPH <-> 12-methyl-3-hydroxy-tridecanoyl-ACP + NADP+  (cytosol)
   Genes: IKS_RS00715 or IKS_RS05985 or IKS_RS11480 or IKS_RS09020 or IKS_RS15830 or IKS_RS17075 or IKS_RS09855 or IKS_RS18945

54. 12-methyl-trans-tridec-2-enoyl-ACPNAD+ oxidoreductase (A-specific), EC 1.3.1.9
   12-methyl-trans-tridec-2-enoyl-ACP + H+ + NADH -> 12-methyl-tridecanoyl-ACP + NAD+  (cytosol)
   Genes: IKS_RS22355

55. 12-methyl-tridecanoyl-ACPmalonyl-[acyl-carrier-protein] C-acyltransferase (decarboxylating), EC 2.3.1.41
   12-methyl-tridecanoyl-ACP + H+ + Malonyl-[acyl-carrier protein] -> 14-methyl-3-oxo-pentadecanoyl-ACP + acyl carrier protein + CO2  (cytosol)
   Genes: (IKS_RS22565 or IKS_RS19100) and IKS_RS22560

56. 14-methyl-3-oxo-pentadecanoyl-ACPNADP+ oxidoreductase, EC 1.1.1.100
   14-methyl-3-oxo-pentadecanoyl-ACP + H+ + NADPH <-> 14-methyl-3-hydroxy-pentadecanoyl-ACP + NADP+  (cytosol)
   Genes: IKS_RS18945 or IKS_RS09020 or IKS_RS09855 or IKS_RS17075 or IKS_RS15830 or IKS_RS00715 or IKS_RS05985 or IKS_RS11480

57. 14-methyl-trans-pentadec-2-enoyl-ACPNAD+ oxidoreductase (A-specific), EC 1.3.1.9
   14-methyl-trans-pentadec-2-enoyl-ACP + H+ + NADH -> 14-methyl-pentadecanoyl-ACP + NAD+  (cytosol)
   Genes: IKS_RS22355

58. 4-methyl-trans-pent-2-enoyl-ACPNAD+ oxidoreductase (A-specific), EC 1.3.1.9
   4-methyl-trans-pent-2-enoyl-ACP + H+ + NADH -> 4-methyl-pentanoyl-ACP + NAD+  (cytosol)
   Genes: IKS_RS22355

59. 4-methyl-pentanoyl-ACPmalonyl-[acyl-carrier-protein] C-acyltransferase (decarboxylating), EC 2.3.1.41
   4-methyl-pentanoyl-ACP + H+ + Malonyl-[acyl-carrier protein] -> 6-methyl-3-oxo-heptanoyl-ACP + acyl carrier protein + CO2  (cytosol)
   Genes: (IKS_RS19100 or IKS_RS22565) and IKS_RS22560

60. 6-methyl-3-oxo-heptanoyl-ACPNADP+ oxidoreductase, EC 1.1.1.100
   6-methyl-3-oxo-heptanoyl-ACP + H+ + NADPH <-> 6-methyl-3-hydroxy-heptanoyl-ACP + NADP+  (cytosol)
   Genes: IKS_RS18945 or IKS_RS11480 or IKS_RS00715 or IKS_RS05985 or IKS_RS09855 or IKS_RS15830 or IKS_RS17075 or IKS_RS09020

61. 6-methyl-trans-hept-2-enoyl-ACPNAD+ oxidoreductase (A-specific), EC 1.3.1.9
   6-methyl-trans-hept-2-enoyl-ACP + H+ + NADH -> 6-methyl-heptanoyl-ACP + NAD+  (cytosol)
   Genes: IKS_RS22355

62. 6-methyl-heptanoyl-ACPmalonyl-[acyl-carrier-protein] C-acyltransferase (decarboxylating), EC 2.3.1.41
   6-methyl-heptanoyl-ACP + H+ + Malonyl-[acyl-carrier protein] -> 8-methyl-3-oxo-nonanoyl-ACP + acyl carrier protein + CO2  (cytosol)
   Genes: IKS_RS22560 and (IKS_RS22565 or IKS_RS19100)

63. 8-methyl-3-oxo-nonanoyl-ACPNADP+ oxidoreductase, EC 1.1.1.100
   8-methyl-3-oxo-nonanoyl-ACP + H+ + NADPH <-> 8-methyl-3-hydroxy-nonanoyl-ACP + NADP+  (cytosol)
   Genes: IKS_RS11480 or IKS_RS05985 or IKS_RS00715 or IKS_RS15830 or IKS_RS17075 or IKS_RS09855 or IKS_RS09020 or IKS_RS18945

64. 8-methyl-trans-non-2-enoyl-ACPNAD+ oxidoreductase (A-specific), EC 1.3.1.9
   8-methyl-trans-non-2-enoyl-ACP + H+ + NADH -> 8-methyl-nonanoyl-ACP + NAD+  (cytosol)
   Genes: IKS_RS22355

65. 8-methyl-nonanoyl-ACPmalonyl-[acyl-carrier-protein] C-acyltransferase (decarboxylating), EC 2.3.1.41
   8-methyl-nonanoyl-ACP + H+ + Malonyl-[acyl-carrier protein] -> 10-methyl-3-oxo-undecanoyl-ACP + acyl carrier protein + CO2  (cytosol)
   Genes: IKS_RS22560 and (IKS_RS22565 or IKS_RS19100)

66. 10-methyl-3-oxo-undecanoyl-ACPNADP+ oxidoreductase, EC 1.1.1.100
   10-methyl-3-oxo-undecanoyl-ACP + H+ + NADPH <-> 10-methyl-3-hydroxy-undecanoyl-ACP + NADP+  (cytosol)
   Genes: IKS_RS18945 or IKS_RS00715 or IKS_RS05985 or IKS_RS11480 or IKS_RS09020 or IKS_RS17075 or IKS_RS15830 or IKS_RS09855

67. 3-hydroxyacyl-CoA dehydratase (3-hydroxyisobutyryl-CoA), EC 4.2.1.17
   2-Methylprop-2-enoyl-CoA + H2O -> (S)-3-Hydroxyisobutyryl-CoA  (cytosol)
   Genes: WP_002033079.1 or WP_000606188.1 or WP_002010905.1 or WP_002015250.1 or WP_002192441.1 or WP_002032823.1 or WP_002015489.1 or IKS_RS06455

68. 3-hydroxyacyl-CoA ((R)-3-hydroxybutanoyl-CoA), EC 4.2.1.55
   (R)-3-hydroxybutanoyl-CoA(4-) <-> crotonoyl-CoA(4-) + H2O  (cytosol)
   Genes: WP_001067911.1 or IKS_RS21925 or WP_002017012.1 or IKS_RS23875

69. 3-hydroxyacyl-CoA dehydratase (3-hydroxybutanoyl-CoA), EC 4.2.1.17
   (S)-3-hydroxybutanoyl-CoA(4-) <-> crotonoyl-CoA(4-) + H2O  (cytosol)
   Genes: WP_002015489.1 or IKS_RS06455 or WP_002032823.1 or WP_002192441.1 or WP_002015250.1 or WP_002010905.1 or WP_000606188.1 or WP_002033079.1

70. 2-Methylprop-2-enoyl-CoA (2-Methylbut-2-enoyl-CoA), EC 4.2.1.17
   2-methylcrotonoyl-CoA(4-) + H2O <-> (2S,3S)-3-hydroxy-2-methylbutanoyl-CoA(4-)  (cytosol)
   Genes: (WP_002015250.1 or WP_002033079.1 or WP_002010905.1 or WP_000606188.1 or WP_002032823.1 or IKS_RS06455 or WP_002015489.1 or WP_002192441.1) or IKS_RS04050

71. 3-hydroxyacyl-CoA dehydrogenase (2-Methylacetoacetyl-CoA), EC 1.1.1.35
   (2S,3S)-3-hydroxy-2-methylbutanoyl-CoA(4-) + NAD+ <-> 2-methylacetoacetyl-CoA(4-) + H+ + NADH  (cytosol)
   Genes: ((WP_002191102.1 or IKS_RS04050) and IKS_RS04050) or (WP_002191102.1 or IKS_RS04050)

72. Fatty-Acid- Coenzyme A Ligase (Tetradecanoate), EC 6.2.1.3
   ATP + CoA + tetradecanoate (n-C14:0) -> AMP + Diphosphate + Tetradecanoyl-CoA (n-C14:0CoA)  (cytosol)
   Genes: IKS_RS19235 or IKS_RS15750 or WP_002188689.1 or WP_002167835.1 or IKS_RS23950 or IKS_RS06445 or IKS_RS19110 or IKS_RS13950 or IKS_RS11210 or IKS_RS12265 or WP_002188474.1 or WP_002192439.1 or IKS_RS19225 or IKS_RS22980

73. C160 Fatty Acid Activation, EC 6.2.1.3
   ATP + CoA + Hexadecanoate (n-C16:0) -> AMP + Palmitoyl-CoA (n-C16:0CoA) + Diphosphate  (cytosol)
   Genes: (IKS_RS06445 or IKS_RS13950 or IKS_RS19110 or IKS_RS11210 or WP_002188474.1 or IKS_RS12265 or WP_002192439.1 or IKS_RS19225 or IKS_RS22980 or IKS_RS19235 or IKS_RS15750 or WP_002188689.1 or WP_002167835.1 or IKS_RS23950) or IKS_RS16010

74. Fatty-Acid- Coenzyme A Ligase (Hexadecenoate)
   ATP + CoA + Hexadecenoate (n-C16:1) <-> AMP + Hexadecenoyl-CoA (n-C16:1CoA) + Diphosphate  (cytosol)
   Genes: IKS_RS13950 or IKS_RS19110 or IKS_RS06445 or IKS_RS11210 or WP_002192439.1 or IKS_RS19225 or WP_002188474.1 or IKS_RS12265 or IKS_RS22980 or IKS_RS19235 or IKS_RS15750 or WP_002188689.1 or WP_002167835.1 or IKS_RS23950

75. C180 Fatty Acid Activation, EC 6.2.1.3
   ATP + CoA + octadecanoate (n-C18:0) -> AMP + Diphosphate + Stearoyl-CoA (n-C18:0CoA)  (cytosol)
   Genes: IKS_RS11210 or IKS_RS19110 or IKS_RS13950 or IKS_RS06445 or IKS_RS22980 or WP_002192439.1 or IKS_RS19225 or IKS_RS12265 or WP_002188474.1 or IKS_RS15750 or IKS_RS19235 or WP_002167835.1 or IKS_RS23950 or WP_002188689.1

76. C181 Fatty Acid Activation, EC 6.2.1.3
   ATP + CoA + octadecenoate (n-C18:1) -> AMP + Octadecenoyl-CoA (n-C18:1CoA) + Diphosphate  (cytosol)
   Genes: IKS_RS13950 or IKS_RS19110 or IKS_RS06445 or IKS_RS11210 or WP_002192439.1 or IKS_RS19225 or WP_002188474.1 or IKS_RS12265 or IKS_RS22980 or IKS_RS19235 or IKS_RS15750 or WP_002188689.1 or WP_002167835.1 or IKS_RS23950

77. fatty-acid--CoA ligase (ANTEISO15), EC 6.2.1.3
   ATP + CoA + Fatty acid (Anteiso-C15:0) <-> fa4coa,Anteiso-C15:0 CoA Anteisopentadecanoyl-CoA + AMP + Diphosphate  (cytosol)
   Genes: IKS_RS11210 or IKS_RS06445 or IKS_RS19110 or IKS_RS13950 or IKS_RS22980 or WP_002188474.1 or IKS_RS12265 or IKS_RS19225 or WP_002192439.1 or IKS_RS15750 or IKS_RS19235 or WP_002167835.1 or IKS_RS23950 or WP_002188689.1

78. fatty-acid--CoA ligase (ANTEISO17), EC 6.2.1.3
   ATP + CoA + Fatty acid (Anteiso-C17:0) <-> fa12coa,Anteiso-C17:0 CoA Anteisoheptadecanoyl-CoA + AMP + Diphosphate  (cytosol)
   Genes: WP_002188689.1 or WP_002167835.1 or IKS_RS23950 or IKS_RS19235 or IKS_RS15750 or WP_002192439.1 or IKS_RS19225 or WP_002188474.1 or IKS_RS12265 or IKS_RS22980 or IKS_RS19110 or IKS_RS13950 or IKS_RS06445 or IKS_RS11210

79. fatty-acid--CoA ligase (ISO14), EC 6.2.1.3
   ATP + CoA + Fatty acid (Iso-C14:0) <-> AMP + fa1coa,Iso-C14:0 CoA Isotetradecanoyl-CoA + Diphosphate  (cytosol)
   Genes: IKS_RS15750 or IKS_RS19235 or WP_002167835.1 or IKS_RS23950 or WP_002188689.1 or IKS_RS11210 or IKS_RS06445 or IKS_RS13950 or IKS_RS19110 or IKS_RS22980 or WP_002188474.1 or IKS_RS12265 or WP_002192439.1 or IKS_RS19225

80. fatty-acid--CoA ligase (ISO15), EC 6.2.1.3
   ATP + CoA + Fatty acid (Iso-C15:0) <-> AMP + fa3coa,Iso-C15:0 CoA Isopentadecanoyl-CoA + Diphosphate  (cytosol)
   Genes: IKS_RS19235 or IKS_RS15750 or WP_002188689.1 or IKS_RS23950 or WP_002167835.1 or IKS_RS06445 or IKS_RS13950 or IKS_RS19110 or IKS_RS11210 or WP_002188474.1 or IKS_RS12265 or IKS_RS19225 or WP_002192439.1 or IKS_RS22980

81. fatty-acid--CoA ligase (ISO16), EC 6.2.1.3
   ATP + CoA + Fatty acid (iso-C16:0) <-> AMP + fa6coa,Iso-C16:0 CoA Isohexadecanoyl-CoA + Diphosphate  (cytosol)
   Genes: WP_002188689.1 or IKS_RS23950 or WP_002167835.1 or IKS_RS19235 or IKS_RS15750 or IKS_RS12265 or WP_002188474.1 or WP_002192439.1 or IKS_RS19225 or IKS_RS22980 or IKS_RS06445 or IKS_RS13950 or IKS_RS19110 or IKS_RS11210

82. fatty-acid--CoA ligase (ISO17), EC 6.2.1.3
   ATP + CoA + Fatty acid (Iso-C17:0) <-> AMP + fa11coa, Iso-C17:0 CoA Isoheptadecanoyl-CoA + Diphosphate  (cytosol)
   Genes: WP_002192439.1 or IKS_RS19225 or WP_002188474.1 or IKS_RS12265 or IKS_RS22980 or IKS_RS13950 or IKS_RS19110 or IKS_RS06445 or IKS_RS11210 or WP_002188689.1 or WP_002167835.1 or IKS_RS23950 or IKS_RS19235 or IKS_RS15750

83. 3-hydroxyacyl-CoA dehydrogenase (acetoacetyl-CoA), EC 1.1.1.35
   Acetoacetyl-CoA + H+ + NADH <-> (S)-3-hydroxybutanoyl-CoA(4-) + NAD+  (cytosol)
   Genes: ((WP_002191102.1 or IKS_RS04050) and IKS_RS04050) or (WP_002191102.1 or IKS_RS04050)

84. 3-hydroxyacyl-CoA dehydrogenase (3-oxohexanoyl-CoA), EC 1.1.1.35
   3-Oxohexanoyl-CoA + H+ + NADH <-> (S)-3-Hydroxyhexanoyl-CoA + NAD+  (cytosol)
   Genes: ((WP_002191102.1 or IKS_RS04050) and IKS_RS04050) or (WP_002191102.1 or IKS_RS04050)

85. 3-hydroxyacyl-CoA dehydrogenase (3-oxooctanoyl-CoA), EC 1.1.1.35
   3-Oxooctanoyl-CoA + H+ + NADH <-> (S)-3-Hydroxyoctanoyl-CoA + NAD+  (cytosol)
   Genes: ((WP_002191102.1 or IKS_RS04050) and IKS_RS04050) or (IKS_RS04050 or WP_002191102.1)

86. 3-hydroxyacyl-CoA dehydratase (3-hydroxyoctanoyl-CoA), EC 4.2.1.17
   (S)-3-Hydroxyoctanoyl-CoA <-> H2O + trans-Oct-2-enoyl-CoA  (cytosol)
   Genes: WP_002192441.1 or WP_002032823.1 or WP_002015489.1 or IKS_RS06455 or WP_002033079.1 or WP_002010905.1 or WP_000606188.1 or WP_002015250.1

87. 3-hydroxyacyl-CoA dehydrogenase (3-oxodecanoyl-CoA), EC 1.1.1.35
   3-Oxodecanoyl-CoA + H+ + NADH <-> (S)-3-Hydroxydecanoyl-CoA + NAD+  (cytosol)
   Genes: (IKS_RS04050 and (IKS_RS04050 or WP_002191102.1)) or (IKS_RS04050 or WP_002191102.1)

88. 3-hydroxyacyl-CoA dehydratase (3-hydroxydecanoyl-CoA), EC 4.2.1.17
   (S)-3-Hydroxydecanoyl-CoA <-> trans-Dec-2-enoyl-CoA + H2O  (cytosol)
   Genes: IKS_RS06455 or WP_002015489.1 or WP_002032823.1 or WP_002192441.1 or WP_002015250.1 or WP_002010905.1 or WP_000606188.1 or WP_002033079.1

89. 3-hydroxyacyl-CoA dehydrogenase (3-oxododecanoyl-CoA), EC 1.1.1.35
   3-Oxododecanoyl-CoA + H+ + NADH <-> (S)-3-Hydroxydodecanoyl-CoA + NAD+  (cytosol)
   Genes: (IKS_RS04050 and (WP_002191102.1 or IKS_RS04050)) or (WP_002191102.1 or IKS_RS04050)

90. 3-hydroxyacyl-CoA dehydratase (3-hydroxydodecanoyl-CoA), EC 4.2.1.17
   (S)-3-Hydroxydodecanoyl-CoA <-> trans-Dodec-2-enoyl-CoA + H2O  (cytosol)
   Genes: WP_002192441.1 or WP_002032823.1 or IKS_RS06455 or WP_002015489.1 or WP_002033079.1 or WP_002010905.1 or WP_000606188.1 or WP_002015250.1

91. 3-hydroxyacyl-CoA dehydrogenase (3-oxotetradecanoyl-CoA), EC 1.1.1.35
   3-Oxotetradecanoyl-CoA + H+ + NADH <-> (S)-3-Hydroxytetradecanoyl-CoA + NAD+  (cytosol)
   Genes: (IKS_RS04050 and (WP_002191102.1 or IKS_RS04050)) or (IKS_RS04050 or WP_002191102.1)

92. 3-hydroxyacyl-CoA dehydratase (3-hydroxytetradecanoyl-CoA), EC 4.2.1.17
   (S)-3-Hydroxytetradecanoyl-CoA <-> H2O + trans-Tetradec-2-enoyl-CoA  (cytosol)
   Genes: WP_002010905.1 or WP_000606188.1 or WP_002033079.1 or WP_002015250.1 or WP_002192441.1 or WP_002015489.1 or IKS_RS06455 or WP_002032823.1

93. 3-hydroxyacyl-CoA dehydrogenase (3-oxohexadecanoyl-CoA), EC 1.1.1.35
   3-oxopalmitoyl-CoA(4-) + H+ + NADH <-> (S)-3-Hydroxyhexadecanoyl-CoA + NAD+  (cytosol)
   Genes: ((WP_002191102.1 or IKS_RS04050) and IKS_RS04050) or (IKS_RS04050 or WP_002191102.1)

94. 3-hydroxyacyl-CoA dehydratase (3-hydroxyhexadecanoyl-CoA), EC 4.2.1.17
   (S)-3-Hydroxyhexadecanoyl-CoA <-> H2O + trans-Hexadec-2-enoyl-CoA  (cytosol)
   Genes: WP_002192441.1 or WP_002015489.1 or IKS_RS06455 or WP_002032823.1 or WP_002010905.1 or WP_000606188.1 or WP_002033079.1 or WP_002015250.1

95. 3-hydroxyadipyl-CoA dehydrogenase (NADH), EC 1.1.1.35
   (3S)-3-Hydroxyadipyl-CoA + NAD+ -> H+ + NADH + 3-Oxoadipyl-CoA  (cytosol)
   Genes: (IKS_RS04050 and (WP_002191102.1 or IKS_RS04050)) or (WP_002191102.1 or IKS_RS04050)

96. beta-ketoacyl-ACP synthase, EC 2.3.1.41
   Acetyl-ACP + H+ + Malonyl-[acyl-carrier protein] -> acyl carrier protein + Acetoacetyl-ACP + CO2  (cytosol)
   Genes: IKS_RS22560 and (IKS_RS22565 or IKS_RS19100)

97. 3-oxoacyl-[acyl-carrier-protein] reductase (n-C4:0), EC 1.1.1.100
   Acetoacetyl-ACP + H+ + NADPH <-> (3R)-3-Hydroxyacyl-[acyl-carrier protein] + NADP+  (cytosol)
   Genes: IKS_RS05985 or IKS_RS00715 or IKS_RS11480 or IKS_RS09020 or IKS_RS09855 or IKS_RS17075 or IKS_RS15830 or IKS_RS18945

98. 3-hydroxyacyl-[acyl-carrier-protein] dehydratase (n-C4:0), EC 4.2.1.59
   (3R)-3-Hydroxyacyl-[acyl-carrier protein] -> But-2-enoyl-[acyl-carrier protein] + H2O  (cytosol)

99. enoyl-[acyl-carrier-protein] reductase (NADH) (n-C4:0), EC 1.3.1.9
   But-2-enoyl-[acyl-carrier protein] + H+ + NADH -> Butyryl-ACP (n-C4:0ACP) + NAD+  (cytosol)
   Genes: IKS_RS22355

100. 3-oxoacyl-[acyl-carrier-protein] synthase (n-C6:0), EC 2.3.1.41
   Butyryl-ACP (n-C4:0ACP) + H+ + Malonyl-[acyl-carrier protein] -> 3-Oxohexanoyl-[acyl-carrier protein] + acyl carrier protein + CO2  (cytosol)
   Genes: (IKS_RS22565 or IKS_RS19100) and IKS_RS22560

101. 3-oxoacyl-[acyl-carrier-protein] reductase (n-C6:0), EC 1.1.1.100
   3-Oxohexanoyl-[acyl-carrier protein] + H+ + NADPH <-> (R)-3-Hydroxyhexanoyl-[acyl-carrier protein] + NADP+  (cytosol)
   Genes: IKS_RS18945 or IKS_RS09020 or IKS_RS09855 or IKS_RS15830 or IKS_RS17075 or IKS_RS05985 or IKS_RS00715 or IKS_RS11480

102. 3-hydroxyacyl-[acyl-carrier-protein] dehydratase (n-C6:0), EC 4.2.1.59
   (R)-3-Hydroxyhexanoyl-[acyl-carrier protein] -> H2O + trans-Hex-2-enoyl-[acyl-carrier protein]  (cytosol)

103. enoyl-[acyl-carrier-protein] reductase (NADH) (n-C6:0), EC 1.3.1.9
   H+ + NADH + trans-Hex-2-enoyl-[acyl-carrier protein] -> Hexanoyl-ACP (n-C6:0ACP) + NAD+  (cytosol)
   Genes: IKS_RS22355

104. 3-oxoacyl-[acyl-carrier-protein] synthase (n-C8:0), EC 2.3.1.41
   H+ + Hexanoyl-ACP (n-C6:0ACP) + Malonyl-[acyl-carrier protein] -> 3-Oxooctanoyl-[acyl-carrier protein] + acyl carrier protein + CO2  (cytosol)
   Genes: IKS_RS22560 and (IKS_RS22565 or IKS_RS19100)

105. 3-oxoacyl-[acyl-carrier-protein] reductase (n-C8:0), EC 1.1.1.100
   3-Oxooctanoyl-[acyl-carrier protein] + H+ + NADPH <-> (R)-3-Hydroxyoctanoyl-[acyl-carrier protein] + NADP+  (cytosol)
   Genes: IKS_RS09855 or IKS_RS15830 or IKS_RS17075 or IKS_RS09020 or IKS_RS11480 or IKS_RS00715 or IKS_RS05985 or IKS_RS18945

106. 3-hydroxyacyl-[acyl-carrier-protein] dehydratase (n-C8:0), EC 4.2.1.59
   (R)-3-Hydroxyoctanoyl-[acyl-carrier protein] -> H2O + trans-Oct-2-enoyl-[acyl-carrier protein]  (cytosol)

107. enoyl-[acyl-carrier-protein] reductase (NADH) (n-C8:0), EC 1.3.1.9
   H+ + NADH + trans-Oct-2-enoyl-[acyl-carrier protein] -> NAD+ + Octanoyl-ACP (n-C8:0ACP)  (cytosol)
   Genes: IKS_RS22355

108. 3-oxoacyl-[acyl-carrier-protein] synthase (n-C10:0), EC 2.3.1.41
   H+ + Malonyl-[acyl-carrier protein] + Octanoyl-ACP (n-C8:0ACP) -> 3-Oxodecanoyl-[acyl-carrier protein] + acyl carrier protein + CO2  (cytosol)
   Genes: IKS_RS22560 and (IKS_RS22565 or IKS_RS19100)

109. 3-oxoacyl-[acyl-carrier-protein] reductase (n-C10:0), EC 1.1.1.100
   3-Oxodecanoyl-[acyl-carrier protein] + H+ + NADPH <-> (R)-3-Hydroxydecanoyl-[acyl-carrier protein] + NADP+  (cytosol)
   Genes: IKS_RS18945 or IKS_RS17075 or IKS_RS15830 or IKS_RS09855 or IKS_RS09020 or IKS_RS11480 or IKS_RS00715 or IKS_RS05985

110. 3-hydroxyacyl-[acyl-carrier-protein] dehydratase (n-C10:0), EC 4.2.1.59
   (R)-3-Hydroxydecanoyl-[acyl-carrier protein] -> H2O + trans-Dec-2-enoyl-[acyl-carrier protein]  (cytosol)

111. enoyl-[acyl-carrier-protein] reductase (NADH) (n-C10:0), EC 1.3.1.9
   H+ + NADH + trans-Dec-2-enoyl-[acyl-carrier protein] -> Decanoyl-ACP (n-C10:0ACP) + NAD+  (cytosol)
   Genes: IKS_RS22355

112. 3-oxoacyl-[acyl-carrier-protein] synthase (n-C12:0), EC 2.3.1.41
   Decanoyl-ACP (n-C10:0ACP) + H+ + Malonyl-[acyl-carrier protein] -> 3-Oxododecanoyl-[acyl-carrier protein] + acyl carrier protein + CO2  (cytosol)
   Genes: (IKS_RS19100 or IKS_RS22565) and IKS_RS22560

113. 3-oxoacyl-[acyl-carrier-protein] reductase (n-C12:0), EC 1.1.1.100
   3-Oxododecanoyl-[acyl-carrier protein] + H+ + NADPH <-> (R)-3-Hydroxydodecanoyl-[acyl-carrier protein] + NADP+  (cytosol)
   Genes: IKS_RS11480 or IKS_RS00715 or IKS_RS05985 or IKS_RS09855 or IKS_RS17075 or IKS_RS15830 or IKS_RS09020 or IKS_RS18945

114. 3-hydroxyacyl-[acyl-carrier-protein] dehydratase (n-C12:0), EC 4.2.1.59
   (R)-3-Hydroxydodecanoyl-[acyl-carrier protein] -> H2O + trans-Dodec-2-enoyl-[acyl-carrier protein]  (cytosol)

115. enoyl-[acyl-carrier-protein] reductase (NADH) (n-C12:0), EC 1.3.1.9
   H+ + NADH + trans-Dodec-2-enoyl-[acyl-carrier protein] -> Dodecanoyl-ACP (n-C12:0ACP) + NAD+  (cytosol)
   Genes: IKS_RS22355

116. 3-oxoacyl-[acyl-carrier-protein] synthase (n-C14:0), EC 2.3.1.41
   Dodecanoyl-ACP (n-C12:0ACP) + H+ + Malonyl-[acyl-carrier protein] -> 3-Oxotetradecanoyl-[acyl-carrier protein] + acyl carrier protein + CO2  (cytosol)
   Genes: (IKS_RS22565 or IKS_RS19100) and IKS_RS22560

117. 3-oxoacyl-[acyl-carrier-protein] reductase (n-C14:0), EC 1.1.1.100
   3-Oxotetradecanoyl-[acyl-carrier protein] + H+ + NADPH <-> (R)-3-Hydroxytetradecanoyl-[acyl-carrier protein] + NADP+  (cytosol)
   Genes: IKS_RS18945 or IKS_RS11480 or IKS_RS05985 or IKS_RS00715 or IKS_RS09855 or IKS_RS17075 or IKS_RS15830 or IKS_RS09020

118. 3-hydroxyacyl-[acyl-carrier-protein] dehydratase (n-C14:0), EC 4.2.1.59
   (R)-3-Hydroxytetradecanoyl-[acyl-carrier protein] -> H2O + trans-Tetradec-2-enoyl-[acyl-carrier protein]  (cytosol)

119. enoyl-[acyl-carrier-protein] reductase (NADH) (n-C14:0), EC 1.3.1.9
   H+ + NADH + trans-Tetradec-2-enoyl-[acyl-carrier protein] -> Myristoyl-ACP (n-C14:0ACP) + NAD+  (cytosol)
   Genes: IKS_RS22355

120. 3-oxoacyl-[acyl-carrier-protein] synthase (n-C16:0), EC 2.3.1.41
   H+ + Malonyl-[acyl-carrier protein] + Myristoyl-ACP (n-C14:0ACP) -> 3-Oxohexadecanoyl-[acyl-carrier protein] + acyl carrier protein + CO2  (cytosol)
   Genes: (IKS_RS22565 or IKS_RS19100) and IKS_RS22560

121. 3-oxoacyl-[acyl-carrier-protein] reductase (n-C16:0), EC 1.1.1.100
   3-Oxohexadecanoyl-[acyl-carrier protein] + H+ + NADPH <-> R-3-hydroxypalmitoyl-[acyl-carrier protein] + NADP+  (cytosol)
   Genes: IKS_RS18945 or IKS_RS05985 or IKS_RS00715 or IKS_RS11480 or IKS_RS09020 or IKS_RS09855 or IKS_RS15830 or IKS_RS17075

122. 3-hydroxyacyl-[acyl-carrier-protein] dehydratase (n-C16:0), EC 4.2.1.59
   R-3-hydroxypalmitoyl-[acyl-carrier protein] -> H2O + trans-Hexadec-2-enoyl-[acyl-carrier protein]  (cytosol)

123. enoyl-[acyl-carrier-protein] reductase (NADH) (n-C16:0), EC 1.3.1.9
   H+ + NADH + trans-Hexadec-2-enoyl-[acyl-carrier protein] -> NAD+ + Palmitoyl-ACP (n-C16:0ACP)  (cytosol)
   Genes: IKS_RS22355

124. 3-oxoacyl-[acyl-carrier-protein] synthase (n-C18:0), EC 2.3.1.41
   H+ + Malonyl-[acyl-carrier protein] + Palmitoyl-ACP (n-C16:0ACP) -> 3-Oxooctadecanoyl-[acyl-carrier protein] + acyl carrier protein + CO2  (cytosol)
   Genes: (IKS_RS22565 or IKS_RS19100) and IKS_RS22560

125. 3-oxoacyl-[acyl-carrier-protein] reductase (n-C18:0), EC 1.1.1.100
   3-Oxooctadecanoyl-[acyl-carrier protein] + H+ + NADPH <-> (R)-3-Hydroxyoctadecanoyl-[acyl-carrier protein] + NADP+  (cytosol)
   Genes: IKS_RS18945 or IKS_RS11480 or IKS_RS05985 or IKS_RS00715 or IKS_RS15830 or IKS_RS17075 or IKS_RS09855 or IKS_RS09020

126. 3-hydroxyacyl-[acyl-carrier-protein] dehydratase (n-C18:0), EC 4.2.1.59
   (R)-3-Hydroxyoctadecanoyl-[acyl-carrier protein] -> H2O + trans-octadec-2-enoyl-[acyl-carrier protein]  (cytosol)

127. enoyl-[acyl-carrier-protein] reductase (NADH) (n-C18:0), EC 1.3.1.9
   H+ + NADH + trans-octadec-2-enoyl-[acyl-carrier protein] -> NAD+ + Octadecanoyl-ACP (n-C18:0ACP)  (cytosol)
   Genes: IKS_RS22355

Genes: IKS_RS18945, IKS_RS17075, IKS_RS15830, IKS_RS09855, IKS_RS09020, IKS_RS11480, IKS_RS00715, IKS_RS05985, IKS_RS22560, IKS_RS22565, IKS_RS19100, IKS_RS22355, WP_002015489.1, IKS_RS06455, WP_002032823.1, WP_002192441.1, WP_002015250.1, WP_002010905.1, WP_000606188.1, WP_002033079.1, WP_001067911.1, IKS_RS21925, WP_002017012.1, IKS_RS23875, IKS_RS04050, IKS_RS19235, IKS_RS15750, WP_002188689.1, WP_002167835.1, IKS_RS23950, IKS_RS06445, IKS_RS19110, IKS_RS13950, IKS_RS11210, IKS_RS12265, WP_002188474.1, WP_002192439.1, IKS_RS19225, IKS_RS22980, IKS_RS16010, WP_002191102.1

Subsystem: Fatty acid synthesis